A KEGG organism pathway
Organism: Paenarthrobacter sp. R1 (Prokaryotes > Bacteria > Actinomycetota > Paenarthrobacter)
Projected from a reference pathway through KEGG orthologs, so not all of it need apply to this organism.
Only part of this genome's gene assignments is listed here.

Reaction sequence 1
(1) Phosphoenolpyruvate + D-Erythrose 4-phosphate => 2-Dehydro-3-deoxy-D-arabino-heptonate 7-phosphate. Phosphoenolpyruvate + D-Erythrose 4-phosphate + H2O <=> 2-Dehydro-3-deoxy-D-arabino-heptonate 7-phosphate + Orthophosphate (R01826, EC 2.5.1.54). Catalysed by 3-deoxy-7-phosphoheptulonate synthase: QN084_05855, QN084_19645.
(2) 2-Dehydro-3-deoxy-D-arabino-heptonate 7-phosphate => 3-Dehydroquinate. 2-Dehydro-3-deoxy-D-arabino-heptonate 7-phosphate <=> 3-Dehydroquinate + Orthophosphate (R03083, EC 4.2.3.4). Catalysed by 3-dehydroquinate synthase: aroB (QN084_00150).
(3) 3-Dehydroquinate <=> 3-Dehydroshikimate. 3-Dehydroquinate <=> 3-Dehydroshikimate + H2O (R03084, EC 4.2.1.10). Catalysed by 3-dehydroquinate dehydratase II: aroQ (QN084_06580).
(4) 3-Dehydroshikimate <=> Shikimate. Shikimate + NADP+ <=> 3-Dehydroshikimate + NADPH + H+ (R02413, EC 1.1.1.25). Catalysed by shikimate dehydrogenase: QN084_04265.
(5) Shikimate => Shikimate 3-phosphate. ATP + Shikimate <=> ADP + Shikimate 3-phosphate (R02412, EC 2.7.1.71). Catalysed by shikimate kinase: QN084_00155.
(6) Shikimate 3-phosphate <=> 5-O-(1-Carboxyvinyl)-3-phosphoshikimate. Phosphoenolpyruvate + Shikimate 3-phosphate <=> Orthophosphate + 5-O-(1-Carboxyvinyl)-3-phosphoshikimate (R03460, EC 2.5.1.19). Catalysed by 3-phosphoshikimate 1-carboxyvinyltransferase: aroA (QN084_03075).
(7) 5-O-(1-Carboxyvinyl)-3-phosphoshikimate => Chorismate. 5-O-(1-Carboxyvinyl)-3-phosphoshikimate <=> Chorismate + Orthophosphate (R01714, EC 4.2.3.5). Catalysed by chorismate synthase: aroC (QN084_00160).

Reaction sequence 2
(1) Chorismate => Anthranilate. Chorismate + Ammonia <=> Anthranilate + Pyruvate + H2O (R00985, EC 4.1.3.27). Catalysed by anthranilate synthase component I: QN084_20300. Alternatively: Chorismate + L-Glutamine <=> Anthranilate + Pyruvate + L-Glutamate (R00986, EC 4.1.3.27). Catalysed by anthranilate synthase component I: QN084_20300.
(2) Anthranilate <=> N-(5-Phospho-D-ribosyl)anthranilate. N-(5-Phospho-D-ribosyl)anthranilate + Diphosphate <=> Anthranilate + 5-Phospho-alpha-D-ribose 1-diphosphate (R01073, EC 2.4.2.18). Catalysed by anthranilate phosphoribosyltransferase: trpD (QN084_22465).
(3) N-(5-Phospho-D-ribosyl)anthranilate <=> 1-(2-Carboxyphenylamino)-1-deoxy-D-ribulose 5-phosphate (R03509, EC 5.3.1.24). Catalysed by phosphoribosylanthranilate isomerase: QN084_07495; phosphoribosyl isomerase A: priA (QN084_19260).
(4) 1-(2-Carboxyphenylamino)-1-deoxy-D-ribulose 5-phosphate <=> Indoleglycerol phosphate. 1-(2-Carboxyphenylamino)-1-deoxy-D-ribulose 5-phosphate <=> Indoleglycerol phosphate + CO2 + H2O (R03508, EC 4.1.1.48). Catalysed by indole-3-glycerol phosphate synthase: trpC (QN084_20315).
(5) Indoleglycerol phosphate <=> L-Tryptophan. L-Serine + Indoleglycerol phosphate <=> L-Tryptophan + D-Glyceraldehyde 3-phosphate + H2O (R02722, EC 4.2.1.20). Catalysed by tryptophan synthase alpha chain: trpA (QN084_20325); tryptophan synthase beta chain: trpB (QN084_20320).

Reaction sequence 3
(1) Chorismate <=> Prephenate (R01715, EC 5.4.99.5). Catalysed by chorismate mutase: QN084_03410.
(2) Prephenate => Phenylpyruvate. Prephenate <=> Phenylpyruvate + H2O + CO2 (R01373, EC 4.2.1.51). Catalysed by prephenate dehydratase: QN084_07900, pheA (QN084_11210).
(3) Phenylpyruvate <=> L-Phenylalanine. L-Phenylalanine + 2-Oxoglutarate <=> Phenylpyruvate + L-Glutamate (R00694, EC 2.6.1.1, 2.6.1.9). Catalysed by aspartate aminotransferase: QN084_04740, QN084_09215, QN084_19040; histidinol-phosphate aminotransferase: QN084_09135, QN084_19240.

Reaction sequence 4
(1) Chorismate <=> Prephenate. Reaction R01715 (QN084_03410), as in step 1 of reaction sequence 3.
(2) Prephenate <=> 3-(4-Hydroxyphenyl)pyruvate. Prephenate + NAD+ <=> 3-(4-Hydroxyphenyl)pyruvate + CO2 + NADH + H+ (R01728, EC 1.3.1.12). Catalysed by prephenate dehydrogenase: QN084_19545.
(3) 3-(4-Hydroxyphenyl)pyruvate <=> L-Tyrosine. L-Tyrosine + 2-Oxoglutarate <=> 3-(4-Hydroxyphenyl)pyruvate + L-Glutamate (R00734, EC 2.6.1.1, 2.6.1.9). Catalysed by aspartate aminotransferase: QN084_04740, QN084_09215, QN084_19040; histidinol-phosphate aminotransferase: QN084_09135, QN084_19240.

Further reactions
  L-Arogenate => L-Phenylalanine. L-Arogenate <=> L-Phenylalanine + H2O + CO2 (R00691, EC 4.2.1.51). Catalysed by prephenate dehydratase: QN084_07900, pheA.
  3-Dehydroshikimate => 3,4-Dihydroxybenzoate. 3-Dehydroshikimate <=> 3,4-Dihydroxybenzoate + H2O (R01627, EC 4.2.1.118). Catalysed by 3-dehydroshikimate dehydratase: QN084_09700.
  Shikimate <=> 3-Dehydroshikimate. Shikimate + NAD+ <=> 3-Dehydroshikimate + NADH + H+ (R06847, EC 1.1.1.24). Catalysed by quinate/shikimate dehydrogenase (NAD+): QN084_09705.
  Indoleglycerol phosphate <=> Indole. Indoleglycerol phosphate <=> Indole + D-Glyceraldehyde 3-phosphate (R02340, EC 4.2.1.20). Catalysed by tryptophan synthase alpha chain: trpA; tryptophan synthase beta chain: trpB.
  Indole => L-Tryptophan. L-Serine + Indole <=> L-Tryptophan + H2O (R00674, EC 4.2.1.20). Catalysed by tryptophan synthase alpha chain: trpA; tryptophan synthase beta chain: trpB.
  Quinate <=> 3-Dehydroquinate. Quinate + NAD+ <=> 3-Dehydroquinate + NADH + H+ (R01872, EC 1.1.1.24). Catalysed by quinate/shikimate dehydrogenase (NAD+): QN084_09705.

This pathway is Phenylalanine, tyrosine and tryptophan biosynthesis - Paenarthrobacter sp. R1.
KEGG pathway phrz00400
Class: Metabolism > Amino acid metabolism

Modules complete in this genome
  Shikimate pathway, phosphoenolpyruvate + erythrose-4P => chorismate (M00022)
